Cardiolipin Biosynthesis CL(20:5(5Z,8Z,11Z,14Z,17Z)/18:0/16:1(9Z)/20:2(11Z,14Z)) (SMP0694990)

Organism: Rattus norvegicus
Category: Metabolite Pathway / Metabolic
Propagated by homology from SMP0238729

Summary
Cardiolipin (CL) is an important component of the inner mitochondrial membrane where it constitutes about 20% of the total lipid composition. It is essential for the optimal function of numerous enzymes that are involved in mitochondrial energy metabolism (Wikipedia). Cardiolipin biosynthesis occurs mainly in the mitochondria, but there also exists an alternative synthesis route for CDP-diacylglycerol that takes place in the endoplasmic reticulum. This second route may supplement this pathway. All membrane-localized enzymes are coloured dark green in the image. First, dihydroxyacetone phosphate (or glycerone phosphate) from glycolysis is used by the cytosolic enzyme glycerol-3-phosphate dehydrogenase [NAD(+)] to synthesize sn-glycerol 3-phosphate. Second, the mitochondrial outer membrane enzyme glycerol-3-phosphate acyltransferase esterifies an acyl-group to the sn-1 position of sn-glycerol 3-phosphate to form 1-acyl-sn-glycerol 3-phosphate (lysophosphatidic acid or LPA). Third, the enzyme 1-acyl-sn-glycerol-3-phosphate acyltransferase converts LPA into phosphatidic acid (PA or 1,2-diacyl-sn-glycerol 3-phosphate) by esterifying an acyl-group to the sn-2 position of the glycerol backbone. PA is then transferred to the inner mitochondrial membrane to continue cardiolipin synthesis. Fourth, magnesium-dependent phosphatidate cytidylyltransferase catalyzes the conversion of PA into CDP-diacylglycerol. Fifth, CDP-diacylglycerol--glycerol-3-phosphate 3-phosphatidyltransferase synthesizes phosphatidylglycerophosphate (PGP). Sixth, phosphatidylglycerophosphatase and protein-tyrosine phosphatase dephosphorylates PGP to form phosphatidylglycerol (PG). Last, cardiolipin synthase catalyzes the synthesis of cardiolipin by transferring a phosphatidyl group from a second CDP-diacylglycerol to PG. It requires a divalent metal cation cofactor.

References
PMID 15057822, PMID 22673903, PMID 15489334, PMID 15632090